One subsystem of AGORA2 Staphylococcus aureus HIF003 B2N C, a genome-scale metabolic model of Staphylococcus aureus HIF003 B2N C, version 2.01: 14 reactions and 13 genes.

- D-ribulose 5-phosphate(2-) → 3,4-dihydroxy-2-butanone 4-phosphate + Formate + H+ in the cytosol. 3,4-Dihydroxy-2-butanone-4-phosphate synthase (EC 4.1.99.12), encoded by 1156998.3.1179_6.peg. MetaNetX MNXR26412.
- 4-(1-D-Ribitylamino)-5-aminouracil + 3,4-dihydroxy-2-butanone 4-phosphate → 6,7-Dimethyl-8-(1-D-ribityl)lumazine + 2 H2O + phosphate in the cytosol. riboflavin synthase (EC 2.5.1.9), encoded by 1156998.3.1178_8.peg. MetaNetX MNXR82301.
- 2 6,7-Dimethyl-8-(1-D-ribityl)lumazine → 4-(1-D-Ribitylamino)-5-aminouracil + Riboflavin in the cytosol. riboflavin synthase (EC 2.5.1.9), encoded by 1156998.3.1180_10.peg. MetaNetX MNXR84099.
- ATP + Riboflavin → ADP + FMN + H+ in the cytosol. Riboflavin Kinase (EC 2.7.1.26), encoded by 1156998.3.683_19_17.peg. KEGG R00549; MetaNetX MNXR103429.
- ATP + FMN + H+ → FAD + Diphosphate in the cytosol. FMN Adenylyltransferase (EC 2.7.7.2), encoded by 1156998.3.683_19_17.peg. Rhea 17240; KEGG R00161; MetaNetX MNXR95501.
- FMN + H+ + NADH → Reduced FMN + NAD+ in the cytosol. FMN reductase (EC 1.5.1.29), encoded by SW1_RS15940. MetaNetX MNXR69003.
- 2,5-Diamino-6-(ribosylamino)-4-(3H)-pyrimidinone 5-phosphate + H2O + H+ → 5-Amino-6-(5-phosphoribosylamino)uracil + Ammonium in the cytosol. diaminohydroxyphosphoribosylaminopryrimidine deaminase (25drapp) (EC 3.5.4.26), encoded by 1156998.3.1181_2_5.peg.
- 5-Amino-6-(5-phosphoribosylamino)uracil + H+ + NADPH → 5-Amino-6-(5-phosphoribitylamino)uracil + NADP+ in the cytosol. 5-amino-6-(5-phosphoribosylamino)uracil reductase (EC 1.1.1.193), encoded by 1156998.3.1181_2_5.peg. MetaNetX MNXR745.
- 5-Amino-6-(5-phosphoribitylamino)uracil + H2O → 4-(1-D-Ribitylamino)-5-aminouracil + phosphate in the cytosol. pyrimidine phosphatase (EC 3.1.3.-), encoded by 1156998.3.382.peg. MetaNetX MNXR4352.
- 4 Fe2+ + 4 H+ + O2 → 4 Fe3+ + 2 H2O in the cytosol. Ferroxidase (EC 1.16.3.1), encoded by SW1_RS11695. MetaNetX MNXR2250.
- GTP + 3 H2O → 2,5-Diamino-6-hydroxy-4-(5-phosphoribosylamino)-pyrimidine + Formate + 2 H+ + Diphosphate in the cytosol. GTP cyclohydrolase II (EC 3.5.4.25), encoded by 1156998.3.1179_6.peg. MetaNetX MNXR2835.
- 2,5-Diamino-6-hydroxy-4-(5-phosphoribosylamino)-pyrimidine + H2O + H+ → 5-Amino-6-(5-phosphoribosylamino)uracil + Ammonium in the cytosol. diaminohydroxyphosphoribosylaminopyrimidine deaminase (EC 3.5.4.26), encoded by SW1_RS09805 and SW1_RS09805. MetaNetX MNXR82287.
- ATP + GTP → AMP + Guanosine 3-diphosphate 5-triphosphate + H+ in the cytosol. GTP diphosphokinase (EC 2.7.6.5), encoded by SW1_RS09175 or (SW1_RS06065 or SW1_RS13525). MetaNetX MNXR69192.
- H2O + NMN → phosphate + N-Ribosylnicotinamide in the cytosol. 5-Nucleotidase (dTMP) (EC 3.1.3.35, 3.1.3.5, 3.1.3.89), encoded by SW1_RS14670. MetaNetX MNXR15016.

Subsystem: Vitamin B2 metabolism